One subsystem of filtered-Reactions.tbl (DriesClose/Validation-PaRMMoSaHN), a genome-scale metabolic model of an organism or community that the file does not name: 3 reactions and 2 genes.

1. Formate:tetrahydrofolate ligase (ADP-forming), EC 6.3.4.3
   ATP + Formate + Tetrahydrofolate => Phosphate + ADP + 10-Formyltetrahydrofolate  (cytosol)
   Genes: KDHFCO_08270

2. 5,10-Methenyltetrahydrofolate 5-hydrolase(decyclizing), EC 3.5.4.9
   H2O + 5-10-Methenyltetrahydrofolate <=> H+ + 10-Formyltetrahydrofolate  (cytosol)
   Genes: KDHFCO_08795

3. 5,10-methylenetetrahydrofolate:NADP+ oxidoreductase, EC 1.5.1.5
   NADP + 5-10-Methylenetetrahydrofolate <=> NADPH + 5-10-Methenyltetrahydrofolate  (cytosol)
   Genes: KDHFCO_08795

Subsystem: LWP-GS